# Oxidative phosphorylation - Agrobacterium sp. CGMCC 11546
KEGG pathway agrc00190
Organism: Agrobacterium sp. CGMCC 11546 (Prokaryotes > Bacteria > Alphaproteobacteria > Agrobacterium)
The steps and any description are KEGG's general ones. This genome's genes are matched to them by orthology.
Only part of this genome's gene assignments is listed here.
Class: Metabolism > Energy metabolism

[Reactions]
- Succinate + Quinone => Fumarate + Hydroquinone. Quinone + Succinate <=> Hydroquinone + Fumarate (R02164, EC 1.3.5.1). Catalysed by succinate dehydrogenase flavoprotein subunit: GSF67_12845; succinate dehydrogenase iron-sulfur subunit: sdhB (GSF67_12840); succinate dehydrogenase cytochrome b subunit: sdhC (GSF67_12855); succinate dehydrogenase membrane anchor subunit: sdhD (GSF67_12850).
- Ubiquinone + NADH + H+ => Ubiquinol + NAD+. Ubiquinone + NADH + H+ + 4 H+ <=> Ubiquinol + NAD+ + 4 H+ (R11945, EC 7.1.1.2). Catalysed by NADH-quinone oxidoreductase subunit A: ndhC (GSF67_05015); NADH-quinone oxidoreductase subunit D: GSF67_05035; NADH-quinone oxidoreductase subunit F: nuoF (GSF67_05050); NADH-quinone oxidoreductase subunit H: nuoH (GSF67_05060); NADH-quinone oxidoreductase subunit I: nuoI (GSF67_05065); NADH-quinone oxidoreductase subunit J: GSF67_05070; NADH-quinone oxidoreductase subunit K: nuoK (GSF67_05075); NADH-quinone oxidoreductase subunit L: nuoL (GSF67_05080); NADH-quinone oxidoreductase subunit N: nuoN (GSF67_05090).

[Other genes on the map]
- ccoN (GSF67_06385): cytochrome c oxidase cbb3-type subunit I [K00404; EC 7.1.1.9]
- ccoO (GSF67_06380): cytochrome c oxidase cbb3-type subunit II [K00405]
- ccoP (GSF67_06370): cytochrome c oxidase cbb3-type subunit III [K00406]
- petA (GSF67_10685): ubiquinol-cytochrome c reductase iron-sulfur subunit [K00411; EC 7.1.1.8]
- cydX (GSF67_18815): cytochrome bd-I ubiquinol oxidase subunit X [K00424; EC 7.1.1.7]
- cydB (GSF67_18820): cytochrome bd ubiquinol oxidase subunit II [K00426; EC 7.1.1.7]
- GSF67_02225: F0F1 ATP synthase subunit B [K02109]
- atpD (GSF67_12740): F-type H+/Na+-transporting ATPase subunit beta [K02112; EC 7.1.2.2, 7.2.2.1]
- GSF67_12735: F0F1 ATP synthase subunit epsilon [K02114]
- GSF67_12745: F0F1 ATP synthase subunit gamma [K02115]
- cyoA (GSF67_14510): cytochrome o ubiquinol oxidase subunit II [K02297; EC 7.1.1.3]
- cyoB (GSF67_14505): cytochrome o ubiquinol oxidase subunit I [K02298; EC 7.1.1.3]
- cyoC (GSF67_14500): cytochrome o ubiquinol oxidase subunit III [K02299]
- cyoD (GSF67_14495): cytochrome o ubiquinol oxidase subunit IV [K02300]
- GSF67_17805: c-type cytochrome [K08738]
- ppk2 (GSF67_00475): polyphosphate kinase [K22468; EC 2.7.4.34]

[Modules complete in this genome]
- Cytochrome c oxidase, cbb3-type (M00156)
- NADH:quinone oxidoreductase, prokaryotes (M00144)
- Succinate dehydrogenase, prokaryotes (M00149)
- Cytochrome bc1 complex respiratory unit (M00151)
- Cytochrome o ubiquinol oxidase (M00417)
- F-type ATPase, prokaryotes and chloroplasts (M00157)
